Glutathione metabolism in [Bacteroides] sp. CAG:770 (metagenomic species pangenome msp_0261)
Subsystem of Gut microbiome atlas model msp_0261, a genome-scale metabolic model of [Bacteroides] sp. CAG:770 (metagenomic species pangenome msp_0261). It holds 7 reactions.
The model file names no subsystems; reactions are grouped by the subsystem or pathway that their identifiers have in BiGG, VMH, KEGG or MetaCyc, so a group may be only a fragment of its pathway.

reaction | equation | compartment | EC | gene rule | PMID
Isocitrate:NADP+ oxidoreductase (decarboxylating) | NADP + Isocitrate -> NADPH + CO2 + 2-Oxoglutarate | cytosol | 1.1.1.42 | - | -
glutathione hydralase (periplasmic) | H2O + GSH <-> L-Glutamate + Cys-Gly | cytosol | 2.3.2.2, 3.4.11.4 | - | -
membrane alanyl aminopeptidase | H2O + Cys-Gly <-> Glycine + L-Cysteine | cytosol | 3.4.11.2, 3.4.11.1, 3.4.11.23, 3.4.13.3 | - | -
gamma-L-Glutamyl-L-cysteinyl-glycine:spermidine ligase (ADP-forming) | ATP + GSH + Spermidine -> ADP + Phosphate + H+ + Glutathionylspermidine | cytosol | 6.3.1.8, 6.3.1.9 | - | -
gamma-L-Glutamyl-L-cysteinyl-glycine:spermidine amidase | H2O + Glutathionylspermidine <-> GSH + Spermidine | cytosol | 3.5.1.-, 3.5.1.78 | - | -
2'-deoxyribonucleoside-diphosphate:tryparedoxin-disulfide | H2O + 2'-Deoxyribonucleoside diphosphate + Tryparedoxin disulfide -> 2 H+ + Ribonucleoside diphosphate + Tryparedoxin | cytosol | 1.17.4.1 | - | -
2'-deoxyribonucleoside-diphosphate:trypanothione-disulfide | TSH + Ribonucleoside diphosphate -> H2O + TSST + 2'-Deoxyribonucleoside diphosphate | cytosol | 1.17.4.1 | - | -